SRR9274607.asm1 (Gibbons-Lab/2021_microbiome_course_data): Membrane bioenergetics
Organism: an organism or community that the file does not name
3 reactions and 3 genes.
The model file names no subsystems; reactions are grouped by the subsystem or pathway that their identifiers have in BiGG, VMH, KEGG or MetaCyc, so a group may be only a fragment of its pathway.

reaction | equation | compartment | EC | gene rule | PMID
FMN reductase  NADPH dependent | FMN C17H19N4O9P + H+ + NADPH → Flavin mononucleotide reduced C17H21N4O9P + NADP+ | cytosol | - | k141_1499_24 | -
Menaquinol oxidase  71 protons | 2 H+ [cytosol] + Menaquinol 7 [cytosol] + 0.5 O2 [cytosol] → H2O [cytosol] + 2 H+ [extracellular space] + Menaquinone 7 [cytosol] | several | - | k141_1253_12 | -
NADH dehydrogenase  Menaquinone 7  no proton | H+ + Menaquinone 7 + NADH → Menaquinol 7 + NAD+ | cytosol | - | k141_1150_8 | -

Genes: k141_1253_12, k141_1499_24, k141_1150_8